One subsystem of lane121s003954_shovill (franciscozorrilla/soil_auxo), a genome-scale metabolic model of an organism or community that the file does not name: 4 reactions and 4 genes.
The model file names no subsystems; reactions are grouped by the subsystem or pathway that their identifiers have in BiGG, VMH, KEGG or MetaCyc, so a group may be only a fragment of its pathway.

- Dihydroxyacetone phosphate => Methylglyoxal + Phosphate in the cytosol. Methylglyoxal synthase (EC 4.2.3.3), encoded by contig00010_15 (can also be spontaneous). Rhea 17937, 17938; KEGG R01016; MetaNetX MNXR101551.
- H+ + Methylglyoxal + NADPH => Acetol cytosol + NADP+ in the cytosol. Aldose reductase (methylglyoxal) (EC 1.1.1.-), encoded by contig00004_9. Rhea 27986, 27987; KEGG R02528; MetaNetX MNXR95788.
- Reduced glutathione + Methylglyoxal => (R)-S-Lactoylglutathione in the cytosol. Lactoylglutathione lyase (EC 4.4.1.5), encoded by contig00030_32. Rhea 19069, 19070; KEGG R02530; MetaNetX MNXR100355.
- H2O + (R)-S-Lactoylglutathione => Reduced glutathione + H+ + D-Lactate in the cytosol. Hydroxyacylglutathione hydrolase (EC 3.1.2.6), encoded by contig00009_65. Rhea 25245, 25246; KEGG R01736; MetaNetX MNXR100353.

Subsystem: Methylglyoxal Metabolism